One subsystem of Path2Models BMID000000140924, a genome-scale metabolic model of Thermoanaerobacter italicus (strain DSM 9252 / Ab9): 23 reactions and 56 genes.
The model assigns no subsystems; reactions are grouped by the KEGG pathway of their KEGG reaction, so a group may be only a fragment of its pathway. Arrows are two-way because the pipeline did not curate directions.

- D-fructofuranose 1,6-bisphosphate(4-) <=> D-glyceraldehyde 3-phosphate + glycerone phosphate in the intracellular. D-fructose-1,6-bisphosphate D-glyceraldehyde-3-phosphate-lyase (glycerone-phosphate-forming) (EC 4.1.2.13), encoded by Thit_0120 or Thit_0266 or Thit_1576 or MetaCyc_GHTM_134_MONOMER.
- pyruvate + D-glyceraldehyde 3-phosphate <=> 2-dehydro-3-deoxy-6-phosphonato-D-gluconate(3-) in the intracellular. 2-dehydro-3-deoxy-D-gluconate-6-phosphate D-glyceraldehyde-3-phosphate-lyase (EC 4.1.2.-, 4.1.2.14), encoded by Thit_0162 or Thit_0170 or Thit_0181 or Thit_1730 or MetaCyc_GHTM_176_MONOMER or MetaCyc_GHTM_184_MONOMER or MetaCyc_GHTM_195_MONOMER or MetaCyc_GHTM_1785_MONOMER.
- H(+) + 2-dehydro-3-deoxy-6-phosphonato-D-gluconate(3-) + ADP <=> ATP + 2-dehydro-3-deoxy-D-gluconate in the intracellular. ATP:2-dehydro-3-deoxy-D-gluconate 6-phosphotransferase (EC 2.7.1.45), encoded by Thit_0183 or Thit_1740 or MetaCyc_GHTM_197_MONOMER.
- H2O + 2-dehydro-3-deoxy-6-phosphonato-D-gluconate(3-) <=> 6-phosphonatooxy-D-gluconate in the intracellular. 6-Phospho-D-gluconate hydro-lyase(2-dehydro-3-deoxy-6-phospho-D-gluconate-forming) (EC 4.2.1.12), encoded by MetaCyc_GHTM_19_MONOMER.
- CO(2) + D-ribulose 5-phosphate(2-) + NADPH <=> 6-phosphonatooxy-D-gluconate + NADP(+) in the intracellular. 6-phospho-D-gluconate:NADP+ 2-oxidoreductase (decarboxylating) (EC 1.1.1.-, 1.1.1.44), encoded by Thit_0172 or Thit_0964 or Thit_1743 or MetaCyc_GHTM_186_MONOMER or MetaCyc_GHTM_999_MONOMER or MetaCyc_GHTM_1798_MONOMER.
- H(+) + 6-phosphonatooxy-D-gluconate + ADP <=> ATP + D-gluconate in the intracellular. ATP:D-Gluconate 6-phosphotransferase (EC 2.7.1.12), encoded by Thit_1744.
- H2O + 6-O-phosphono-D-glucono-1,5-lactone <=> H(+) + 6-phosphonatooxy-D-gluconate in the intracellular. 6-Phospho-D-glucono-1,5-lactone lactonohydrolase (EC 3.1.1.31), encoded by MetaCyc_GHTM_1000_MONOMER.
- H(+) + 6-O-phosphono-D-glucono-1,5-lactone + NADPH <=> NADP(+) + beta-D-glucose 6-phosphate(2-) in the intracellular. D-glucose-6-phosphate:NADP+ 1-oxidoreductase (EC 1.1.1.49), encoded by Thit_0965 or MetaCyc_GHTM_1000_MONOMER.
- alpha-D-glucose 6-phosphate(2-) <=> beta-D-glucose 6-phosphate(2-) in the intracellular. alpha-D-Glucose 6-phosphate ketol-isomerase (EC 5.1.3.15, 5.3.1.9), encoded by Thit_1603.
- D-glyceraldehyde 3-phosphate + acetaldehyde <=> 2-deoxy-D-ribofuranose 5-phosphate(2-) in the intracellular. 2-deoxy-D-ribose-5-phosphate acetaldehyde-lyase (D-glyceraldehyde-3-phosphate-forming) (EC 4.1.2.4), encoded by Thit_0923 or MetaCyc_GHTM_956_MONOMER.
- 2-deoxy-alpha-D-ribose 1-phosphate(2-) <=> 2-deoxy-D-ribofuranose 5-phosphate(2-) in the intracellular. 2-deoxy-D-ribose 1-phosphate 1,5-phosphomutase (EC 5.4.2.7), encoded by Thit_0436 or MetaCyc_GHTM_450_MONOMER.
- sedoheptulose 7-phosphate(2-) + D-glyceraldehyde 3-phosphate <=> D-xylulose 5-phosphate(2-) + D-ribose 5-phosphate in the intracellular. Sedoheptulose-7-phosphate:D-glyceraldehyde-3-phosphate glycolaldehyde transferase (EC 2.2.1.1), encoded by Thit_1580 or Thit_1581 or Thit_1847 or Thit_1848 or MetaCyc_GHTM_1634_MONOMER or MetaCyc_GHTM_1903_MONOMER or MetaCyc_GHTM_1904_MONOMER or MetaCyc_GHTM_1635_MONOMER.
- H(+) + AMP + 5-phosphoribosyl diphosphate <=> ATP + D-ribose 5-phosphate in the intracellular. ATP:D-ribose-5-phosphate diphosphotransferase (EC 2.7.6.1), encoded by Thit_2239 or MetaCyc_GHTM_2311_MONOMER.
- alpha-D-ribose 1-phosphate(2-) <=> D-ribose 5-phosphate in the intracellular. D-Ribose 1,5-phosphomutase (EC 5.4.2.2, 5.4.2.7), encoded by Thit_0436 or Thit_0714 or MetaCyc_GHTM_450_MONOMER.
- D-ribulose 5-phosphate(2-) <=> D-ribose 5-phosphate in the intracellular. D-ribose-5-phosphate aldose-ketose-isomerase (EC 5.3.1.20, 5.3.1.6), encoded by Thit_0129 or Thit_1579 or MetaCyc_GHTM_1633_MONOMER.
- D-xylulose 5-phosphate(2-) <=> D-ribulose 5-phosphate(2-) in the intracellular. D-Ribulose-5-phosphate 3-epimerase (EC 5.1.3.1), encoded by Thit_1304 or MetaCyc_GHTM_1341_MONOMER.
- D-xylulose 5-phosphate(2-) + D-erythrose 4-phosphate(2-) <=> D-glyceraldehyde 3-phosphate + beta-D-fructofuranose 6-phosphate(2-) in the intracellular. D-Fructose 6-phosphate:D-glyceraldehyde-3-phosphate glycolaldehyde transferase (EC 2.2.1.1), encoded by Thit_1580 or Thit_1581 or Thit_1847 or Thit_1848 or MetaCyc_GHTM_1634_MONOMER or MetaCyc_GHTM_1903_MONOMER or MetaCyc_GHTM_1904_MONOMER or MetaCyc_GHTM_1635_MONOMER.
- D-erythrose 4-phosphate(2-) + beta-D-fructofuranose 6-phosphate(2-) <=> sedoheptulose 7-phosphate(2-) + D-glyceraldehyde 3-phosphate in the intracellular. sedoheptulose-7-phosphate:D-glyceraldehyde-3-phosphate glyceronetransferase (EC 2.2.1.2), encoded by Thit_1582 or Thit_1699 or MetaCyc_GHTM_1636_MONOMER or MetaCyc_GHTM_1754_MONOMER.
- H2O + acetyl phosphate(2-) + D-glyceraldehyde 3-phosphate <=> D-xylulose 5-phosphate(2-) + phosphate in the intracellular. D-Xylulose 5-phosphate D-glyceraldehyde-3-phosphate-lyase (adding phosphate; acetyl-phosphate-forming) (EC 4.1.2.22, 4.1.2.9), no gene assigned.
- H(+) + D-fructofuranose 1,6-bisphosphate(4-) + ADP <=> ATP + beta-D-fructofuranose 6-phosphate(2-) in the intracellular. ATP:D-fructose-6-phosphate 1-phosphotransferase (EC 2.7.1.11), encoded by Thit_0261 or Thit_1630 or MetaCyc_GHTM_275_MONOMER or MetaCyc_GHTM_1685_MONOMER.
- beta-D-fructofuranose 6-phosphate(2-) <=> alpha-D-glucose 6-phosphate(2-) in the intracellular. alpha-D-Glucose 6-phosphate ketol-isomerase (EC 5.3.1.9), encoded by Thit_1603 or MetaCyc_GHTM_1658_MONOMER.
- H2O + D-fructofuranose 1,6-bisphosphate(4-) <=> beta-D-fructofuranose 6-phosphate(2-) + phosphate in the intracellular. D-Fructose-1,6-bisphosphate 1-phosphohydrolase (EC 3.1.3.11), encoded by Thit_0261 or Thit_1630 or MetaCyc_GHTM_1613_MONOMER.
- H(+) + AMP + D-fructofuranose 1,6-bisphosphate(4-) <=> ADP + beta-D-fructofuranose 6-phosphate(2-) in the intracellular. ADP:D-fructose-6-phosphate 1-phosphotransferase (EC 2.7.1.146), encoded by Thit_0261 or Thit_1630.

Genes: Thit_0120, Thit_0266, Thit_1576, MetaCyc_GHTM_134_MONOMER, Thit_0261, Thit_1630, MetaCyc_GHTM_275_MONOMER, MetaCyc_GHTM_1685_MONOMER, Thit_1603, MetaCyc_GHTM_1658_MONOMER, Thit_0162, Thit_0170, Thit_0181, Thit_1730, MetaCyc_GHTM_176_MONOMER, MetaCyc_GHTM_184_MONOMER, MetaCyc_GHTM_195_MONOMER, MetaCyc_GHTM_1785_MONOMER, Thit_0436, MetaCyc_GHTM_450_MONOMER, Thit_0923, MetaCyc_GHTM_956_MONOMER, Thit_2239, MetaCyc_GHTM_2311_MONOMER, Thit_0714, Thit_1580, Thit_1581, Thit_1847, Thit_1848, MetaCyc_GHTM_1634_MONOMER, MetaCyc_GHTM_1903_MONOMER, MetaCyc_GHTM_1904_MONOMER, MetaCyc_GHTM_1635_MONOMER, Thit_0129, Thit_1579, MetaCyc_GHTM_1633_MONOMER, Thit_1304, MetaCyc_GHTM_1341_MONOMER, Thit_0172, Thit_0964, Thit_1743, MetaCyc_GHTM_186_MONOMER, MetaCyc_GHTM_999_MONOMER, MetaCyc_GHTM_1798_MONOMER, Thit_0965, MetaCyc_GHTM_1000_MONOMER, Thit_0183, Thit_1740, MetaCyc_GHTM_197_MONOMER, Thit_1744, Thit_1582, Thit_1699, MetaCyc_GHTM_1636_MONOMER, MetaCyc_GHTM_1754_MONOMER, MetaCyc_GHTM_1613_MONOMER, MetaCyc_GHTM_19_MONOMER

Subsystem: Pentose phosphate pathway